# Sulfur relay system - Streptomyces sp. 11-1-2
KEGG pathway strq04122
Organism: Streptomyces sp. 11-1-2 (Prokaryotes > Bacteria > Actinomycetota > Streptomyces)
Projected from a reference pathway through KEGG orthologs, so not all of it need apply to this organism.
Only part of this genome's gene assignments is listed here.
Class: Genetic Information Processing > Folding, sorting and degradation

[Genes]
- thiS (CGL27_14375): sulfur carrier protein [K03154]
- moaC (CGL27_28835): cyclic pyranopterin monophosphate synthase [K03637; EC 4.6.1.17]
- CGL27_19440: peptidase [K21140; EC 3.13.1.6]
